# Cardiolipin Biosynthesis CL(16:1(9Z)/16:1(9Z)/18:2(9Z,11Z)/16:0) (SMP0209769)

Organism: Homo sapiens
Category: Metabolite Pathway / Metabolic

## Reactions among these elements
1. Dihydroxyacetone phosphate + NADH => Glycerol 3-phosphate + NAD; catalyst: Glycerol-3-phosphate dehydrogenase [NAD(+)], cytoplasmic (GPD1)
2. Palmitoleyl-CoA + Glycerol 3-phosphate => Coenzyme A + LysoPA(16:1(9Z)/0:0); catalyst: Glycerol-3-phosphate acyltransferase (GPAM), glycerol-3-phosphate acyltransferase
3. LysoPA(16:1(9Z)/0:0) + Palmitoleyl-CoA => PA(16:1(9Z)/16:1(9Z)) + Coenzyme A; catalyst: 1-Acyl-sn-glycerol-3-phosphate acyltransferase epsilon (AGPAT5)
4. Cytidine triphosphate + PA(16:1(9Z)/16:1(9Z)) => Pyrophosphate + CDP-DG(16:1(9Z)/16:1(9Z)); catalyst: Phosphatidate cytidylyltransferase 2 (CDS2)
5. CDP-DG(16:1(9Z)/16:1(9Z)) + Glycerol 3-phosphate => PGP(16:1(9Z)/16:1(9Z)) + Cytidine monophosphate; catalyst: CDP-diacylglycerol--glycerol-3-phosphate 3-phosphatidyltransferase, mitochondrial (PGS1)

## Proteins
Glycerol-3-phosphate dehydrogenase [NAD(+)], cytoplasmic (GPD1, P21695); 1-Acyl-sn-glycerol-3-phosphate acyltransferase epsilon (AGPAT5, Q9NUQ2); Phosphatidate cytidylyltransferase 2 (CDS2, O95674); CDP-diacylglycerol--glycerol-3-phosphate 3-phosphatidyltransferase, mitochondrial (PGS1, Q32NB8); Phosphatidylglycerophosphatase and protein-tyrosine phosphatase 1 (PTPMT1, Q8WUK0); Cardiolipin synthase (CRLS1, Q9UJA2)

## Metabolites
CDP-DG(16:1(9Z)/16:1(9Z)); Cytidine monophosphate; Cytidine triphosphate; Dihydroxyacetone phosphate; Glycerol 3-phosphate; LysoPA(16:1(9Z)/0:0); NAD; NADH; PA(16:1(9Z)/16:1(9Z)); Palmitoleyl-CoA; PG(16:0/16:0); PGP(16:1(9Z)/16:1(9Z))

## Description
Cardiolipin (CL) is an important component of the inner mitochondrial membrane where it constitutes about 20% of the total lipid composition. It is essential for the optimal function of numerous enzymes that are involved in mitochondrial energy metabolism (Wikipedia). Cardiolipin biosynthesis occurs mainly in the mitochondria, but there also exists an alternative synthesis route for CDP-diacylglycerol that takes place in the endoplasmic reticulum. This second route may supplement this pathway. All membrane-localized enzymes are coloured dark green in the image. First, dihydroxyacetone phosphate (or glycerone phosphate) from glycolysis is used by the cytosolic enzyme glycerol-3-phosphate dehydrogenase [NAD(+)] to synthesize sn-glycerol 3-phosphate. Second, the mitochondrial outer membrane enzyme glycerol-3-phosphate acyltransferase esterifies an acyl-group to the sn-1 position of sn-glycerol 3-phosphate to form 1-acyl-sn-glycerol 3-phosphate (lysophosphatidic acid or LPA). Third, the enzyme 1-acyl-sn-glycerol-3-phosphate acyltransferase converts LPA into phosphatidic acid (PA or 1,2-diacyl-sn-glycerol 3-phosphate) by esterifying an acyl-group to the sn-2 position of the glycerol backbone. PA is then transferred to the inner mitochondrial membrane to continue cardiolipin synthesis. Fourth, magnesium-dependent phosphatidate cytidylyltransferase catalyzes the conversion of PA into CDP-diacylglycerol. Fifth, CDP-diacylglycerol--glycerol-3-phosphate 3-phosphatidyltransferase synthesizes phosphatidylglycerophosphate (PGP). Sixth, phosphatidylglycerophosphatase and protein-tyrosine phosphatase dephosphorylates PGP to form phosphatidylglycerol (PG). Last, cardiolipin synthase catalyzes the synthesis of cardiolipin by transferring a phosphatidyl group from a second CDP-diacylglycerol to PG. It requires a divalent metal cation cofactor.

## References
PMID 16678169, PMID 21173190, PMID 22409430, PMID 16460752, PMID 24549054, PMID 7772607, PMID 14702039, PMID 17974005